Cardiolipin Biosynthesis CL(i-15:0/i-17:0/i-17:0/i-17:0) (PW478073)

Organism: Homo sapiens
Category: Metabolic

Reactions among these elements
1. Dihydroxyacetone phosphate + NADH => Glycerol 3-phosphate + NAD; catalyst: Glycerol-3-phosphate dehydrogenase [NAD(+)], cytoplasmic (GPD1)
2. Isopentadecanoyl-CoA + Glycerol 3-phosphate => Coenzyme A + LysoPA(i-15:0/0:0); catalyst: Glycerol-3-phosphate acyltransferase

Proteins
Glycerol-3-phosphate dehydrogenase [NAD(+)], cytoplasmic (GPD1, P21695); 1-Acyl-sn-glycerol-3-phosphate acyltransferase epsilon (AGPAT5, Q9NUQ2); Phosphatidate cytidylyltransferase 2 (CDS2, O95674); CDP-diacylglycerol--glycerol-3-phosphate 3-phosphatidyltransferase, mitochondrial (PGS1, Q32NB8); Phosphatidylglycerophosphatase and protein-tyrosine phosphatase 1 (PTPMT1, Q8WUK0); Cardiolipin synthase (CRLS1, Q9UJA2); Glycerol-3-phosphate acyltransferase

Genes in the diagram
GPAM

Metabolites
CDP-DG(i-15:0/i-17:0); CDP-DG(i-17:0/i-17:0); Coenzyme A; Cytidine monophosphate; Cytidine triphosphate; Dihydroxyacetone phosphate; Glycerol 3-phosphate; Hydrogen Ion; Isoheptadecanoyl-CoA; Isopentadecanoyl-CoA; LysoPA(i-15:0/0:0); NAD; NADH; PA(i-15:0/i-17:0); PG(16:0/16:0); Phosphate; Pyrophosphate; Water

Description
Cardiolipin (CL) is an important component of the inner mitochondrial membrane where it constitutes about 20% of the total lipid composition. It is essential for the optimal function of numerous enzymes that are involved in mitochondrial energy metabolism (Wikipedia). Cardiolipin biosynthesis occurs mainly in the mitochondria, but there also exists an alternative synthesis route for CDP-diacylglycerol that takes place in the endoplasmic reticulum. This second route may supplement this pathway. All membrane-localized enzymes are coloured dark green in the image. First, dihydroxyacetone phosphate (or glycerone phosphate) from glycolysis is used by the cytosolic enzyme glycerol-3-phosphate dehydrogenase [NAD(+)] to synthesize sn-glycerol 3-phosphate. Second, the mitochondrial outer membrane enzyme glycerol-3-phosphate acyltransferase esterifies an acyl-group to the sn-1 position of sn-glycerol 3-phosphate to form 1-acyl-sn-glycerol 3-phosphate (lysophosphatidic acid or LPA). Third, the enzyme 1-acyl-sn-glycerol-3-phosphate acyltransferase converts LPA into phosphatidic acid (PA or 1,2-diacyl-sn-glycerol 3-phosphate) by esterifying an acyl-group to the sn-2 position of the glycerol backbone. PA is then transferred to the inner mitochondrial membrane to continue cardiolipin synthesis. Fourth, magnesium-dependent phosphatidate cytidylyltransferase catalyzes the conversion of PA into CDP-diacylglycerol. Fifth, CDP-diacylglycerol--glycerol-3-phosphate 3-phosphatidyltransferase synthesizes phosphatidylglycerophosphate (PGP). Sixth, phosphatidylglycerophosphatase and protein-tyrosine phosphatase dephosphorylates PGP to form phosphatidylglycerol (PG). Last, cardiolipin synthase catalyzes the synthesis of cardiolipin by transferring a phosphatidyl group from a second CDP-diacylglycerol to PG. It requires a divalent metal cation cofactor.

References
PMID 16678169, PMID 21173190, PMID 22409430, PMID 16460752